Pentose and glucuronate interconversions in Saccharomyces cerevisiae S288C
Subsystem of Model Exported from COBRA Toolbox (hongzhonglu/yeast_GEM_multi_omics_analysis), a genome-scale metabolic model of Saccharomyces cerevisiae S288C. It holds 6 reactions and 2 genes.

1. arabinose reductase
   H+ + L-arabinose + NADPH => L-arabinitol + NADP(+)  (cytoplasm)
   Genes: GRE3 [YHR104W]

2. L-arabinitol:NAD+ 4-oxidoreductase (L-xylulose-forming)
   L-arabinitol + NAD => H+ + NADH + L-xylulose  (cytoplasm)

3. Xylitol:NADP+ 4-oxidoreductase (L-xylulose-forming)
   H+ + NADPH + L-xylulose <=> NADP(+) + xylitol  (cytoplasm)

4. xylitol dehydrogenase (D-xyulose-forming)
   NAD + xylitol => D-xylulose + H+ + NADH  (cytoplasm)
   Genes: XYL2 [YLR070C]

5. xylose reductase
   D-xylose + H+ + NADPH => NADP(+) + xylitol  (cytoplasm)
   Genes: GRE3 [YHR104W]

6. D-arabinitol:NAT 4-oxidoreductase
   NAD + D-arabinitol => D-xylulose + H+ + NADH  (cytoplasm)